Vitamins and Cofactor Biosynthesis in an organism or community that the file does not name
Subsystem of SRR9220450.asm1 (Gibbons-Lab/2021_microbiome_course_data), a genome-scale metabolic model of an organism or community that the file does not name. It holds 7 reactions and 6 genes.
The model file names no subsystems; reactions are grouped by the subsystem or pathway that their identifiers have in BiGG, VMH, KEGG or MetaCyc, so a group may be only a fragment of its pathway.

reaction | equation | compartment | EC | gene rule | PMID
Adenosylcobinamide-phosphate synthase | Adenosyl-cobyric acid + D-1-Aminopropan-2-ol O-phosphate + ATP -> Adenosyl cobinamide phosphate + ADP + H+ + Phosphate | cytosol | 6.3.1.10 | k141_96_223 or k141_96_236 | -
Hydroxymethylpyrimidine kinase (CTP) | 4-Amino-5-hydroxymethyl-2-methylpyrimidine + CTP -> 4-Amino-2-methyl-5-phosphomethylpyrimidine + CDP + H+ | cytosol | - | k141_96_151 | -
Hydroxymethylpyrimidine kinase (UTP) | 4-Amino-5-hydroxymethyl-2-methylpyrimidine + UTP -> 4-Amino-2-methyl-5-phosphomethylpyrimidine + H+ + UDP | cytosol | - | k141_96_151 | -
Hydroxymethylpyrimidine kinase (GTP) | 4-Amino-5-hydroxymethyl-2-methylpyrimidine + GTP -> 4-Amino-2-methyl-5-phosphomethylpyrimidine + GDP + H+ | cytosol | - | k141_96_151 | -
5,10-methylenetetrahydrofolate reductase (FADH2) | FADH2 + H+ + 5,10-Methylenetetrahydrofolate -> 5-Methyltetrahydrofolate + FAD | cytosol | 1.7.99.5 | k141_109_8 | -
Phosphopantothenate-cysteine ligase | D-4'-Phosphopantothenate + CTP + L-Cysteine -> N-((R)-4-Phosphopantothenoyl)-L-cysteine + CDP + H+ + Phosphate | cytosol | 6.3.2.5 | k141_30_49 | -
Protoporphyrinogen oxidase (anaerobic, menaquinone) | 3 Menaquinone 8 + Protoporphyrinogen IX -> 3 Menaquinol 8 + Protoporphyrin | cytosol | - | k141_78_1 | -